AGORA2 Streptococcus sanguinis SK49: Pentose and glucuronate interconversions
Organism: Streptococcus sanguinis SK49
13 reactions and 16 genes.

- L-arabinitol + NADP+ <=> L-arabinose + H+ + NADPH in the cytosol. L-arabinitol:NADP oxidoreductase (EC 1.1.1.21), encoded by HMPREF9380_RS07960.
- L-arabinose <=> L-Ribulose in the cytosol. L-arabinose isomerase (EC 5.3.1.4), encoded by HMPREF9380_RS06805 or WP_032907290.1.
- D-ribose <=> D-ribulose in the cytosol. D ribose aldose ketose isomerase, encoded by HMPREF9380_RS07510.
- phosphate + GDP-L-galactose <=> D-galactopyranose 1-phosphate + GDP + H+ in the cytosol. GDP-L-galactose phosphorylase, encoded by WP_002933863.1.
- gamma-D-Galactonolactone + H2O <=> D-Galactonate + H+ in the cytosol. D-Galactono-1,4-lactone hydroxyacylhydrolase, encoded by WP_002931704.1.
- ATP + D-Galacturonate <=> ADP + D-Galacturonate 1-phosphate in the cytosol. ATP:D-galacturonate 1-phosphotransferase, encoded by WP_032907433.1.
- D-glucuronate <=> D-Fructuronate in the cytosol. glucuronate isomerase (D-glucuronate) (EC 5.3.1.12), encoded by WP_002933341.1.
- D-Galacturonate <=> D-Tagaturonate in the cytosol. glucuronate isomerase (D-galacturonate) (EC 5.3.1.12), encoded by WP_002933341.1.
- ATP + D-ribulose 5-phosphate(2-) <=> ADP + H+ + D-Ribulose 1,5-bisphosphate in the cytosol. ATP:D-ribulose-5-phosphate 1-phosphotransferase (EC 2.7.1.19), encoded by WP_002931535.1 or HMPREF9380_RS00105.
- L-Ribulose 5-phosphate <=> L-Xylulose 5-phosphate in the cytosol. L-ribulose-5-phosphate 3-epimerase (EC 5.1.3.22, 5.-.-.-), encoded by 888808.3.2145_38.peg.
- L-Ribulose 5-phosphate <=> D-xylulose 5-phosphate(2-) in the cytosol. L-ribulose-phosphate 4-epimerase (EC 5.1.3.4), encoded by HMPREF9380_RS01365 or WP_004193512.1.
- Undecaprenyl phosphate + UDP-D-galactose(2-) <=> alpha-D-Galactosyl-diphosphoundecaprenol + UMP in the cytosol. UDP galactose:undecaprenyl-phosphate galactose phosphotransferase, encoded by HMPREF9380_RS09725.
- aldehydo-D-xylose <=> D-xylulose in the cytosol. xylose isomerase (EC 5.3.1.5), encoded by WP_032907807.1 or HMPREF9380_RS00165.

Genes: HMPREF9380_RS07960, HMPREF9380_RS06805, WP_032907290.1, HMPREF9380_RS07510, WP_002933863.1, WP_002931704.1, WP_032907433.1, WP_002933341.1, WP_002931535.1, HMPREF9380_RS00105, 888808.3.2145_38.peg, HMPREF9380_RS01365, WP_004193512.1, HMPREF9380_RS09725, WP_032907807.1, HMPREF9380_RS00165